One subsystem of Lactobacillus plantarum strain 1 (Tjmoutinho/Lactobacillus), a genome-scale metabolic model of Lactiplantibacillus plantarum: 3 reactions and 2 genes.
The model file names no subsystems; reactions are grouped by the subsystem or pathway that their identifiers have in BiGG, VMH, KEGG or MetaCyc, so a group may be only a fragment of its pathway.

reaction | equation | compartment | EC | gene rule | PMID
GTP 7,8-8,9-dihydrolase | H2O + GTP => Formate + H+ + 7,8-Dihydroneopterin 3'-triphosphate | cytosol | 3.5.4.16 | 1590_._271_._peg_._2973 or 1590_._271_._peg_._2998 | -
1,4-dihydroxy-2-naphthoate octaprenyltransferase | 1-4-Dihydroxy-2-naphthoate + Farnesylfarnesylgeraniol => CO2 + PPi + 2-Demethylmenaquinol 8 | cytosol | 2.5.1.74 | - | -
S-adenosylmethione:2-demthylmenaquinole methyltransferase (menaquinone 8) | S-Adenosyl-L-methionine + 2-Demethylmenaquinol 8 => S-Adenosyl-homocysteine + H+ + Menaquinol 8 | cytosol | 2.1.1.163 | - | -

Genes: 1590_._271_._peg_._2973, 1590_._271_._peg_._2998

Subsystem: superpathway of chorismate metabolism